Cardiolipin Biosynthesis CL(15:0/15:0/24:0/24:0) (SMP0204484)

Organism: Homo sapiens
Category: Metabolite Pathway / Metabolic

Reactions among these elements:
1. Dihydroxyacetone phosphate + NADH => Glycerol 3-phosphate + NAD; enzyme: Glycerol-3-phosphate dehydrogenase [NAD(+)], cytoplasmic (GPD1)
2. CDP-DG(15:0/15:0) + Glycerol 3-phosphate => PGP(15:0/15:0) + Cytidine monophosphate; enzyme: CDP-diacylglycerol--glycerol-3-phosphate 3-phosphatidyltransferase, mitochondrial
3. Pentadecanoyl-CoA + Glycerol 3-phosphate => Coenzyme A + LysoPA(15:0/0:0); enzyme: Glycerol-3-phosphate acyltransferase (GPAM), glycerol-3-phosphate acyltransferase
4. LysoPA(15:0/0:0) + Pentadecanoyl-CoA => Coenzyme A + PA(15:0/15:0); enzyme: 1-Acyl-sn-glycerol-3-phosphate acyltransferase epsilon

Proteins:
Glycerol-3-phosphate dehydrogenase [NAD(+)], cytoplasmic (GPD1, P21695); 1-Acyl-sn-glycerol-3-phosphate acyltransferase epsilon (AGPAT5, Q9NUQ2); Phosphatidate cytidylyltransferase 2 (CDS2, O95674); CDP-diacylglycerol--glycerol-3-phosphate 3-phosphatidyltransferase, mitochondrial (PGS1, Q32NB8); Phosphatidylglycerophosphatase and protein-tyrosine phosphatase 1 (PTPMT1, Q8WUK0); Cardiolipin synthase (CRLS1, Q9UJA2); Glycerol-3-phosphate acyltransferase

Genes in the diagram:
GPAM

Metabolites:
CDP-DG(15:0/15:0); CDP-DG(24:0/24:0); Coenzyme A; Cytidine monophosphate; Cytidine triphosphate; Dihydroxyacetone phosphate; Glycerol 3-phosphate; Hydrogen Ion; LysoPA(15:0/0:0); NAD; NADH; PA(15:0/15:0); Pentadecanoyl-CoA; PG(16:0/16:0); PGP(15:0/15:0); Phosphate; Pyrophosphate; Water

Summary:
Cardiolipin (CL) is an important component of the inner mitochondrial membrane where it constitutes about 20% of the total lipid composition. It is essential for the optimal function of numerous enzymes that are involved in mitochondrial energy metabolism (Wikipedia). Cardiolipin biosynthesis occurs mainly in the mitochondria, but there also exists an alternative synthesis route for CDP-diacylglycerol that takes place in the endoplasmic reticulum. This second route may supplement this pathway. All membrane-localized enzymes are coloured dark green in the image. First, dihydroxyacetone phosphate (or glycerone phosphate) from glycolysis is used by the cytosolic enzyme glycerol-3-phosphate dehydrogenase [NAD(+)] to synthesize sn-glycerol 3-phosphate. Second, the mitochondrial outer membrane enzyme glycerol-3-phosphate acyltransferase esterifies an acyl-group to the sn-1 position of sn-glycerol 3-phosphate to form 1-acyl-sn-glycerol 3-phosphate (lysophosphatidic acid or LPA). Third, the enzyme 1-acyl-sn-glycerol-3-phosphate acyltransferase converts LPA into phosphatidic acid (PA or 1,2-diacyl-sn-glycerol 3-phosphate) by esterifying an acyl-group to the sn-2 position of the glycerol backbone. PA is then transferred to the inner mitochondrial membrane to continue cardiolipin synthesis. Fourth, magnesium-dependent phosphatidate cytidylyltransferase catalyzes the conversion of PA into CDP-diacylglycerol. Fifth, CDP-diacylglycerol--glycerol-3-phosphate 3-phosphatidyltransferase synthesizes phosphatidylglycerophosphate (PGP). Sixth, phosphatidylglycerophosphatase and protein-tyrosine phosphatase dephosphorylates PGP to form phosphatidylglycerol (PG). Last, cardiolipin synthase catalyzes the synthesis of cardiolipin by transferring a phosphatidyl group from a second CDP-diacylglycerol to PG. It requires a divalent metal cation cofactor.

References:
PMID 16678169, PMID 21173190, PMID 22409430, PMID 16460752, PMID 24549054, PMID 7772607, PMID 14702039, PMID 17974005